A KEGG organism pathway
Organism: Alteromonas macleodii Black Sea 11 (Prokaryotes > Bacteria > other Gammaproteobacteria > Alteromonas)
Derived from the reference map by orthology, which does not show that the pathway is active here.

Reactions
* 1,3,4,6-Tetrachloro-1,4-cyclohexadiene => 2,4,5-Trichloro-2,5-cyclohexadiene-1-ol. 1,3,4,6-Tetrachloro-1,4-cyclohexadiene + H2O <=> 2,4,5-Trichloro-2,5-cyclohexadiene-1-ol + Hydrochloric acid (R05369, EC 3.8.1.5). Catalysed by haloalkane dehalogenase: AMBLS11_07975.
* 2,4,5-Trichloro-2,5-cyclohexadiene-1-ol => 2,5-Dichloro-2,5-cyclohexadiene-1,4-diol. 2,4,5-Trichloro-2,5-cyclohexadiene-1-ol + H2O <=> 2,5-Dichloro-2,5-cyclohexadiene-1,4-diol + Hydrochloric acid (R05370, EC 3.8.1.5). Catalysed by haloalkane dehalogenase: AMBLS11_07975.
* Chloroacetic acid => Glycolate. Chloroacetic acid + H2O <=> Glycolate + Hydrochloric acid (R05287, EC 3.8.1.2). Catalysed by 2-haloacid dehalogenase: AMBLS11_01585.
* beta-1,2,3,4,5,6-Hexachlorocyclohexane => beta-2,3,4,5,6-Pentachlorocyclohexanol. beta-1,2,3,4,5,6-Hexachlorocyclohexane + H2O <=> beta-2,3,4,5,6-Pentachlorocyclohexanol + Hydrochloric acid (R07669, EC 3.8.1.5). Catalysed by haloalkane dehalogenase: AMBLS11_07975.
* beta-2,3,4,5,6-Pentachlorocyclohexanol => beta-2,3,5,6-Tetrachloro-1,4-cyclohexanediol. beta-2,3,4,5,6-Pentachlorocyclohexanol + H2O <=> beta-2,3,5,6-Tetrachloro-1,4-cyclohexanediol + Hydrochloric acid (R07670, EC 3.8.1.5). Catalysed by haloalkane dehalogenase: AMBLS11_07975.

Name of this pathway: Chlorocyclohexane and chlorobenzene degradation - Alteromonas macleodii Black Sea 11
KEGG pathway amk00361
Class: Metabolism > Xenobiotics biodegradation and metabolism
